# Biotin metabolism - Mycobacterium tuberculosis Beijing/NITR203
KEGG pathway mtj00780
Organism: Mycobacterium tuberculosis Beijing/NITR203 (Prokaryotes > Bacteria > Actinomycetota > Mycobacterium)
Genes are placed on KEGG's reference pathway by orthology. The organism may not use every step.
Class: Metabolism > Metabolism of cofactors and vitamins

Biotin (vitamin H or vitamin B7) is the essential cofactor of biotin-dependent carboxylases, such as pyruvate carboxylase and acetyl-CoA carboxylase. Mammals cannot synthesize biotin, while in bacteria, fungi, and plants it is synthesized from pimelate thioester through different pathways. In E. coli and many organisms, pimelate thioester is derived from malonyl-ACP. The pathway starts with the methylation to malonyl-ACP methyl ester, followed by the fatty acid chain elongation cycle to form pimeloyl-ACP methyl ester, which is then demethylated to form pimeloyl-ACP. Pimeloyl-ACP is converted to biotin through the final four steps in the biotin bicyclic ring assembly, which are conserved among biotin-producing organisms. In B. subtilis, biotin is derived from pimeloyl-ACP formed by oxidative cleavage of long-chain acyl-ACPs. Some bacteria synthesize biotin from pimeloyl-CoA derived from pimelate. Biotin is covalently attached to biotin-dependent carboxylase by biotin protein ligase, also known as holocarboxylase synthase in mammals, to form an active holocarboxylase. After degradation of the biotinylated carboxylase into biocytin, it is further degraded by biotinidase to release free biotin, which is recycled in holocarboxylase synthesis. Biotin is catabolized by beta-oxidation of the valeric acid side chain or oxidation of sulfur in the heterocyclic ring.

## Biotin biosynthesis, pimeloyl-ACP/CoA => biotin (module M00123, complete in this genome)
Step 1: Pimeloyl-[acyl-carrier protein] => 8-Amino-7-oxononanoate. Pimeloyl-[acyl-carrier protein] + L-Alanine <=> 8-Amino-7-oxononanoate + Acyl-carrier protein + CO2 (R10124, EC 2.3.1.47). Catalysed by 8-amino-7-oxononanoate synthase: J112_00175, J112_08425.
Step 2: New starting compound: Pimeloyl-CoA => 8-Amino-7-oxononanoate. Pimeloyl-CoA + L-Alanine <=> 8-Amino-7-oxononanoate + CoA + CO2 (R03210, EC 2.3.1.47). Catalysed by 8-amino-7-oxononanoate synthase: J112_00175, J112_08425.
Step 3: 8-Amino-7-oxononanoate => 7,8-Diaminononanoate. S-Adenosyl-L-methionine + 8-Amino-7-oxononanoate <=> S-Adenosyl-4-methylthio-2-oxobutanoate + 7,8-Diaminononanoate (R03231, EC 2.6.1.62). Catalysed by adenosylmethionine---8-amino-7-oxononanoate aminotransferase: J112_08420.
Step 4: 7,8-Diaminononanoate => Dethiobiotin. ATP + 7,8-Diaminononanoate + CO2 <=> ADP + Orthophosphate + Dethiobiotin (R03182, EC 6.3.3.3). Catalysed by dethiobiotin synthetase: bioD (J112_08430).
Step 5: Dethiobiotin => Biotin. Dethiobiotin + Sulfur donor + 2 S-Adenosyl-L-methionine + 2 e- + 2 H+ <=> Biotin + 2 L-Methionine + 2 5'-Deoxyadenosine (R01078, EC 2.8.1.6). Catalysed by biotin synthase: J112_08515.

## Further reactions
* Malonyl-[acp] methyl ester => 3-Ketoglutaryl-[acp] methyl ester. Malonyl-[acp] methyl ester + Malonyl-[acyl-carrier protein] <=> 3-Ketoglutaryl-[acp] methyl ester + CO2 + Acyl-carrier protein (R10115, EC 2.3.1.179). Catalysed by 3-oxoacyl-[acyl-carrier-protein] synthase II: J112_20430.
* 3-Ketoglutaryl-[acp] methyl ester => 3-Hydroxyglutaryl-[acp] methyl ester. 3-Ketoglutaryl-[acp] methyl ester + NADPH + H+ <=> 3-Hydroxyglutaryl-[acp] methyl ester + NADP+ (R10116, EC 1.1.1.100). Catalysed by 3-oxoacyl-[acyl-carrier protein] reductase: fabG (J112_01315), fabG (J112_07280).
* Glutaryl-[acp] methyl ester => 3-Ketopimeloyl-[acp] methyl ester. Glutaryl-[acp] methyl ester + Malonyl-[acyl-carrier protein] <=> 3-Ketopimeloyl-[acp] methyl ester + CO2 + Acyl-carrier protein (R10119, EC 2.3.1.179). Catalysed by 3-oxoacyl-[acyl-carrier-protein] synthase II: J112_20430.
* 3-Ketopimeloyl-[acp] methyl ester => 3-Hydroxypimeloyl-[acp] methyl ester. 3-Ketopimeloyl-[acp] methyl ester + NADPH + H+ <=> 3-Hydroxypimeloyl-[acp] methyl ester + NADP+ (R10120, EC 1.1.1.100). Catalysed by 3-oxoacyl-[acyl-carrier protein] reductase: fabG.
* 8-Amino-7-(carboxyamino)nonanoate => Dethiobiotin. 8-Amino-7-(carboxyamino)nonanoate + ATP <=> Dethiobiotin + ADP + Orthophosphate (R12934, EC 6.3.3.3). Catalysed by dethiobiotin synthetase: bioD.
* Biotin => Biotinyl-5'-AMP. ATP + Biotin <=> Diphosphate + Biotinyl-5'-AMP (R01074, EC 6.3.4.15). Catalysed by BirA family transcriptional regulator, biotin operon repressor / biotin---[acetyl-CoA-carboxylase] ligase: J112_17625.
* Biotinyl-5'-AMP => Holo-[carboxylase]. Biotinyl-5'-AMP + Apo-[carboxylase] <=> AMP + Holo-[carboxylase] (R05145, EC 6.3.4.15). Catalysed by BirA family transcriptional regulator, biotin operon repressor / biotin---[acetyl-CoA-carboxylase] ligase: J112_17625.
* Biotin sulfoxide => Biotin. Biotin sulfoxide + NADPH + H+ <=> Biotin + NADP+ + H2O (R10127, EC 1.-.-.-). Catalysed by biotin/methionine sulfoxide reductase: J112_07755.

## Modules complete in this genome
* Biotin biosynthesis, pimeloyl-ACP/CoA => biotin (M00123)
